Cardiolipin Biosynthesis CL(i-12:0/i-17:0/a-25:0/i-20:0) (SMP0052782, PW053690)

Organism: Homo sapiens
Category: Disease

Summary:
Cardiolipin (CL) is an important component of the inner mitochondrial membrane where it constitutes about 20% of the total lipid composition. It is essential for the optimal function of numerous enzymes that are involved in mitochondrial energy metabolism. (Wikipedia) Cardiolipin biosynthesis occurs mainly in the mitochondria, but there also exists an alternative synthesis route for CDP-diacylglycerol that takes place in the endoplasmic reticulum. This second route may supplement this pathway. All membrane-localized enzymes are coloured dark green in the image. First, dihydroxyacetone phosphate (or glycerone phosphate) from glycolysis is used by the cytosolic enzyme glycerol-3-phosphate dehydrogenase [NAD(+)] to synthesize sn-glycerol 3-phosphate. Second, the mitochondrial outer membrane enzyme glycerol-3-phosphate acyltransferase esterifies an acyl-group to the sn-1 position of sn-glycerol 3-phosphate to form 1-acyl-sn-glycerol 3-phosphate (lysophosphatidic acid or LPA). Third, the enzyme 1-acyl-sn-glycerol-3-phosphate acyltransferase converts LPA into phosphatidic acid (PA or 1,2-diacyl-sn-glycerol 3-phosphate) by esterifying an acyl-group to the sn-2 position of the glycerol backbone. PA is then transferred to the inner mitochondrial membrane to continue cardiolipin synthesis. Fourth, magnesium-dependent phosphatidate cytidylyltransferase catalyzes the conversion of PA into CDP-diacylglycerol. Fifth, CDP-diacylglycerol--glycerol-3-phosphate 3-phosphatidyltransferase synthesizes phosphatidylglycerophosphate (PGP). Sixth, phosphatidylglycerophosphatase and protein-tyrosine phosphatase dephosphorylates PGP to form phosphatidylglycerol (PG). Last, cardiolipin synthase catalyzes the synthesis of cardiolipin by transferring a phosphatidyl group from a second CDP-diacylglycerol to PG. It requires a divalent metal cation cofactor. Newly synthesized cardiolipins undergo remodeling, a process carried out by the enzyme tafazzin. A mutated tafazzin gene disrupts this post-synthetic remodeling and causes Barth syndrome (BTHS), an X-linked human disease (PMID: 16973164). BTHS patients seem to lack acyl specificity and consequently, many potential cardiolipin species can exist (PMID: 16226238).

Steps:
1. NADH + Dihydroxyacetone phosphate + Hydrogen Ion => NAD + Glycerol 3-phosphate; catalyst: Glycerol-3-phosphate dehydrogenase [NAD(+)], cytoplasmic (GPD1)
2. Isododecanoyl-CoA + Glycerol 3-phosphate => Coenzyme A + LPA(i-12:0/0:0); catalyst: Glycerol-3-phosphate acyltransferase 1, mitochondrial (GPAM)
3. LPA(i-12:0/0:0) + Isoheptadecanoyl-CoA => Coenzyme A + PA(i-12:0/i-17:0); catalyst: 1-acyl-sn-glycerol-3-phosphate acyltransferase epsilon (AGPAT5)
4. Cytidine triphosphate + PA(i-12:0/i-17:0) => CDP-DG(i-12:0/i-17:0) + Pyrophosphate; catalyst: Phosphatidate cytidylyltransferase 2 (CDS2); EC 2.7.7.41
5. CDP-DG(i-12:0/i-17:0) + Glycerol 3-phosphate => Cytidine monophosphate + PGP(i-12:0/i-17:0); catalyst: CDP-diacylglycerol--glycerol-3-phosphate 3-phosphatidyltransferase, mitochondrial (PGS1); EC 2.7.8.5
6. PGP(i-12:0/i-17:0) + Water => PG(i-12:0/i-17:0) + Phosphate; catalyst: Phosphatidylglycerophosphatase and protein-tyrosine phosphatase 1 (PTPMT1)
7. PG(i-12:0/i-17:0) + CDP-DG(a-25:0/i-20:0) => Cytidine monophosphate + CL(i-12:0/i-17:0/a-25:0/i-20:0); catalyst: Cardiolipin synthase (CRLS1)

Linked pathways:
Glycolysis via Dihydroxyacetone phosphate

Proteins:
Phosphatidate cytidylyltransferase 2 (CDS2, O95674); Cardiolipin synthase (CRLS1, Q9UJA2); CDP-diacylglycerol--glycerol-3-phosphate 3-phosphatidyltransferase, mitochondrial (PGS1, Q32NB8); Glycerol-3-phosphate acyltransferase 1, mitochondrial (GPAM, Q9HCL2); Glycerol-3-phosphate dehydrogenase [NAD(+)], cytoplasmic (GPD1, P21695); Phosphatidylglycerophosphatase and protein-tyrosine phosphatase 1 (PTPMT1, Q8WUK0); 1-acyl-sn-glycerol-3-phosphate acyltransferase epsilon (AGPAT5, Q9NUQ2)

Metabolites:
CDP-DG(a-25:0/i-20:0); CDP-DG(i-12:0/i-17:0); CL(i-12:0/i-17:0/a-25:0/i-20:0); Coenzyme A; Cytidine monophosphate; Cytidine triphosphate; Dihydroxyacetone phosphate; Glycerol 3-phosphate; Hydrogen Ion; Isododecanoyl-CoA; Isoheptadecanoyl-CoA; LPA(i-12:0/0:0); NAD; NADH; PA(i-12:0/i-17:0); PG(i-12:0/i-17:0); PGP(i-12:0/i-17:0); Phosphate; Pyrophosphate; Water

References:
PMID 16678169, PMID 21173190, PMID 22409430, PMID 18238778, PMID 16460752, PMID 24549054, PMID 7772607, PMID 14702039, PMID 17974005